One subsystem of blankName (saracardoso/Metabolic_Models), a genome-scale metabolic model of Homo sapiens: 21 reactions and 14 genes.

1. MAR03218, EC 1.3.8.7, 1.3.8.8, 1.3.8.9, 1.3.99.-
   (13Z)-docosenoyl-CoA + FAD → FADH2 + trans,cis-2,13-docosadienoyl-CoA  (mitochondria)
   Genes: ACADVL or ACADL or ACADM or ACAD9

2. MAR03219, EC 4.2.1.17
   H2O + trans,cis-2,13-docosadienoyl-CoA → 3(S)-hydroxy-13-cis-docosenoyl-CoA  (mitochondria)
   Genes: HADHA and EHHADH and ECHS1

3. MAR03220, EC 1.1.1.35, 1.1.1.211
   3(S)-hydroxy-13-cis-docosenoyl-CoA + NAD+ → 3-oxo-13cis-docosenoyl-CoA + H+ + NADH  (mitochondria)
   Genes: HSD17B10 and HADHA and HADH

4. MAR03221, EC 2.3.1.16, 1.1.1.211
   3-oxo-13cis-docosenoyl-CoA + CoA → (11Z)-eicosenoyl-CoA + acetyl-CoA  (mitochondria)
   Genes: HADHA and HADHB and ACAA2

5. MAR03222, EC 1.3.8.7, 1.3.8.8, 1.3.8.9, 1.3.99.-
   (11Z)-eicosenoyl-CoA + FAD → FADH2 + trans,cis-2,11-eicosadienoyl-CoA  (mitochondria)
   Genes: ACADVL or ACADL or ACADM or ACAD9

6. MAR03223, EC 4.2.1.17
   H2O + trans,cis-2,11-eicosadienoyl-CoA → 3(S)-hydroxy-11-cis-eicosenoyl-CoA  (mitochondria)
   Genes: HADHA and EHHADH and ECHS1

7. MAR03224, EC 1.1.1.35, 1.1.1.211
   3(S)-hydroxy-11-cis-eicosenoyl-CoA + NAD+ → 3-oxo-11-cis-eicosenoyl-CoA + H+ + NADH  (mitochondria)
   Genes: HSD17B10 and HADHA and HADH

8. MAR03225, EC 2.3.1.16, 1.1.1.211
   3-oxo-11-cis-eicosenoyl-CoA + CoA → acetyl-CoA + oleoyl-CoA  (mitochondria)
   Genes: HADHA and HADHB and ACAA2

9. MAR03226, EC 1.3.8.7, 1.3.8.8, 1.3.8.9, 1.3.99.-
   FAD + oleoyl-CoA → FADH2 + trans,cis-octadeca-2,9-dienoyl-CoA  (mitochondria)
   Genes: ACADVL or ACADL or ACADM or ACAD9

10. MAR03227, EC 4.2.1.17
   H2O + trans,cis-octadeca-2,9-dienoyl-CoA → (S)-3-hydroxyoleyleoyl-CoA  (mitochondria)
   Genes: HADHA and EHHADH and ECHS1

11. MAR03228, EC 1.1.1.35, 1.1.1.211
   (S)-3-hydroxyoleyleoyl-CoA + NAD+ → 3-oxooleoyl-CoA + H+ + NADH  (mitochondria)
   Genes: HSD17B10 and HADHA and HADH

12. MAR03229, EC 2.3.1.16, 1.1.1.211
   3-oxooleoyl-CoA + CoA → 7-hexadecenoyl-CoA + acetyl-CoA  (mitochondria)
   Genes: HADHA and HADHB and ACAA2

13. MAR03230, EC 1.3.8.7, 1.3.8.8, 1.3.8.9, 1.3.99.-
   7-hexadecenoyl-CoA + FAD → FADH2 + trans,cis-hexadeca-2,7-dienoyl-CoA  (mitochondria)
   Genes: ACADVL or ACADL or ACADM or ACAD9
   Evidence: PMID 1047780, 8973539, 11135616

14. MAR03231, EC 4.2.1.17
   H2O + trans,cis-hexadeca-2,7-dienoyl-CoA → (S)-3-hydroxy-7-hexadecenoyl-CoA  (mitochondria)
   Genes: HADHA and EHHADH and ECHS1
   Evidence: PMID 9920399, 10407780, 9568246, 7923814

15. MAR03232, EC 1.1.1.35, 1.1.1.211
   (S)-3-hydroxy-7-hexadecenoyl-CoA + NAD+ → 3-oxo-7-hexadecenoyl-CoA + H+ + NADH  (mitochondria)
   Genes: HSD17B10 and HADHA and HADH
   Evidence: PMID 7923814, 8319713, 11427448, 9920399

16. MAR03233, EC 2.3.1.16, 1.1.1.211
   3-oxo-7-hexadecenoyl-CoA + CoA → 5-tetradecenoyl-CoA + acetyl-CoA  (mitochondria)
   Genes: HADHA and HADHB and ACAA2
   Evidence: PMID 7923814, 9920399, 9568246

17. MAR03234, EC 1.3.8.7, 1.3.8.8, 1.3.8.9, 1.3.99.-
   5-tetradecenoyl-CoA + FAD → FADH2 + trans,cis-myristo-2,5-dienoyl-CoA  (mitochondria)
   Genes: ACADVL or ACADL or ACADM or ACAD9
   Evidence: PMID 1047780, 8973539, 11135616

18. MAR03235, EC 4.2.1.17
   H2O + trans,cis-myristo-2,5-dienoyl-CoA → cis-(3S)-hydroxytetradec-5-enoyl-CoA  (mitochondria)
   Genes: HADHA and EHHADH and ECHS1
   Evidence: PMID 9568246, 7923814, 9920399, 10407780

19. MAR03236, EC 1.1.1.35, 1.1.1.211
   cis-(3S)-hydroxytetradec-5-enoyl-CoA + NAD+ → 3-oxomyrist-5-enoyl-CoA + H+ + NADH  (mitochondria)
   Genes: HSD17B10 and HADHA and HADH
   Evidence: PMID 8319713, 11427448, 9920399, 7923814

20. MAR03237, EC 2.3.1.16, 1.1.1.211
   3-oxomyrist-5-enoyl-CoA + CoA → (3Z)-dodecenoyl-CoA + acetyl-CoA  (mitochondria)
   Genes: HADHA and HADHB and ACAA2
   Evidence: PMID 9920399, 9568246, 7923814

21. MAR03239, EC 5.3.3.8, 5.3.3.-
   (2E)-dodecenoyl-CoA ⇌ (3Z)-dodecenoyl-CoA  (mitochondria)
   Genes: ECH1 or ECI1 or ECI2
   Evidence: PMID 8486162

Genes: ACADVL, ACADL, ACADM, ACAD9, HADHA, EHHADH, ECHS1, HSD17B10, HADH, HADHB, ACAA2, ECH1, ECI1, ECI2

Subsystem: Beta oxidation of unsaturated fatty acids (n-9) (mitochondrial)